SRR9274967.asm1 (Gibbons-Lab/2021_microbiome_course_data): Glycine, serine and threonine metabolism
Organism: an organism or community that the file does not name
8 reactions and 8 genes.
The model file names no subsystems; reactions are grouped by the subsystem or pathway that their identifiers have in BiGG, VMH, KEGG or MetaCyc, so a group may be only a fragment of its pathway.

1. ALAS
   Glycine + H+ + Succinyl-CoA <=> 5-Amino-4-oxopentanoate + CO2 + CoA  (cytosol)

2. CHOLD3
   Choline + NADP+ => Betaine aldehyde + H+ + NADPH  (cytosol)
   Genes: k141_39_24 or k141_45_51

3. DABAAT, EC 2.6.1.76
   L-2,4-Diaminobutanoate + 2-Oxoglutarate + H+ => L-Aspartate 4-semialdehyde + L-Glutamate  (cytosol)
   Genes: k141_2_55

4. Glycine-cleavage complex, EC 1.4.4.2
   Glycine + H+ + Lipoylprotein S2X => S Aminomethyldihydrolipoylprotein CH6NS2X + CO2  (cytosol)
   Genes: k141_30_52 or (k141_30_52 and k141_9_4)

5. 2-Oxobutanoate dehydrogenase, cytosolic
   2-Oxobutanoate + CoA + NAD+ => CO2 + NADH + Propanoyl-CoA  (cytosol)
   Genes: k141_37_116

6. SERDA
   L-Serine => 2-aminoprop-2-enoate + H2O + H+  (cytosol)
   Genes: k141_37_60

7. APDH
   2-aminoprop-2-enoate + H2O + H+ => Ammonium + Pyruvate  (cytosol)

8. L-serine ammonia-lyase, EC 4.3.1.15, 4.3.1.17, 4.3.1.19
   L-Serine => H+ + Ammonia + Pyruvate  (cytosol)
   Genes: k141_8_23

Genes: k141_39_24, k141_45_51, k141_2_55, k141_30_52, k141_9_4, k141_37_116, k141_37_60, k141_8_23